Lysine metabolism in an organism or community that the file does not name
Subsystem of 895_or_mb1_mdr_rdr_dp_mb2_lib_bz_fix (JorgeAEP/JorgeEspejel_MasterThesis), a genome-scale metabolic model of an organism or community that the file does not name. It holds 7 reactions and 7 genes.
The model file names no subsystems; reactions are grouped by the subsystem or pathway that their identifiers have in BiGG, VMH, KEGG or MetaCyc, so a group may be only a fragment of its pathway.

- 5-Aminopentanoate + 2-Oxoglutarate ⇌ L-Glutamate + 5-Oxopentanoate in the cytosol. 5-aminopentanoate:2-oxoglutarate aminotransferase (EC 2.6.1.48), no gene assigned.
- H2O + NAD+ + 5-Oxopentanoate ⇌ Glutarate + 2 H+ + NADH in the cytosol. Glutarate-semialdehyde:NAD+ oxidoreductase (EC 1.2.1.20), encoded by OKGECE_03126.
- ATP + CoA + Glutarate → ADP + Glutaryl-CoA mitochondria + Phosphate in the cytosol. Glutaryl-CoA synthetase (EC 6.2.1.6), encoded by OKGECE_03599.
- S-Glutaryldihydrolipoamide + CoA ⇌ Dihydrolipoamide + Glutaryl-CoA mitochondria in the cytosol. Glutaryl CoAdihydrolipoamide S succinyltransferase (EC 2.3.1.61), encoded by OKGECE_03600 or OKGECE_03601.
- FAD + H+ + Glutaryl-CoA mitochondria → Crotonoyl-CoA + CO2 + FADH2 in the cytosol. Glutaryl-CoA dehydrogenase (citosol) (EC 1.3.8.6, 1.3.99.7), encoded by OKGECE_01892.
- FAD + H2O + D-Lysine → FADH2 + Ammonium + 6-Amino-2-oxohexanoate in the cytosol. D Amino acid dehydrogenase, encoded by OKGECE_01942 or OKGECE_02956.
- 2-Oxoglutarate + D-Lysine ⇌ 6-Amino-2-oxohexanoate + D-Glutamate in the cytosol. D Lysine2 oxoglutarate aminotransferase, no gene assigned.